One subsystem of AGORA2 Enterococcus faecalis ATCC 35038, a genome-scale metabolic model of Enterococcus faecalis ATCC 35038, version 2.01: 19 reactions and 3 genes.

reaction | equation | compartment | EC | gene rule | PMID
Hydrolysis of L-alanyl-L-aspartate | L-alanyl-L-aspartate + H2O <=> L-alanine + L-aspartate | cytosol | 3.4.11.23 | WMK_RS13185 or WMK_RS07700 | -
Hydrolysis of L-alanyl-L-glutamine | L-alanyl-L-glutamine + H2O <=> L-alanine + L-glutamine | cytosol | 3.4.11.23 | WMK_RS13185 or WMK_RS07700 | -
Hydrolysis of L-alanyl-L-glutamate | L-alanyl-L-glutamate + H2O <=> L-alanine + L-glutamate | cytosol | 3.4.11.23 | WMK_RS13185 or WMK_RS07700 | -
Hydrolysis of L-alanylglycine | L-alanylglycine + H2O <=> L-alanine + Glycine | cytosol | 3.4.11.23 | WMK_RS13185 or WMK_RS07700 | -
Hydrolysis of L-alanyl-L-histidine | L-alanyl-L-histidine + H2O <=> L-alanine + L-histidine | cytosol | 3.4.11.23 | WMK_RS13185 or WMK_RS07700 | -
Hydrolysis of L-alanyl-L-leucine | L-alanyl-L-leucine + H2O <=> L-alanine + L-leucine | cytosol | 3.4.11.23 | WMK_RS13185 or WMK_RS07700 | -
Hydrolysis of L-alanyl-L-threonine | L-alanyl-L-threonine + H2O <=> L-alanine + L-threonine | cytosol | 3.4.11.23 | WMK_RS13185 or WMK_RS07700 | -
Hydrolysis of L-methionyl-L-alanine | H2O + L-methionyl-L-alanine <=> L-alanine + L-methionine | cytosol | 3.4.11.23 | WMK_RS13185 or WMK_RS07700 | -
Hydrolysis of Glycyl-L-methionine | Glycyl-L-methionine + H2O <=> Glycine + L-methionine | cytosol | 3.4.11.23 | WMK_RS13185 or WMK_RS07700 | -
Hydrolysis of Glycyl-L-asparagine | Glycyl-L-asparagine + H2O <=> L-asparagine + Glycine | cytosol | 3.4.11.23 | WMK_RS13185 or WMK_RS07700 | -
Hydrolysis of Glycyl-L-aspartate | Glycyl-L-aspartate + H2O <=> L-aspartate + Glycine | cytosol | 3.4.11.23 | WMK_RS13185 or WMK_RS07700 | -
Hydrolysis of Glycyl-L-glutamine | Glycyl-L-glutamine + H2O <=> L-glutamine + Glycine | cytosol | 3.4.11.23 | WMK_RS13185 or WMK_RS07700 | -
Hydrolysis of Glycyl-L-glutamate | Glycyl-L-glutamate + H2O <=> L-glutamate + Glycine | cytosol | 3.4.11.23 | WMK_RS13185 or WMK_RS07700 | -
Hydrolysis of Glycylleucine | Glycylleucine + H2O <=> Glycine + L-leucine | cytosol | 3.4.11.2 | WMK_RS13185 or WMK_RS07700 | -
Hydrolysis of Glycylphenylalanine | Glycylphenylalanine + H2O <=> Glycine + L-phenylalanine | cytosol | 3.4.11.2 | WMK_RS13185 or WMK_RS07700 | -
Hydrolysis of Prolylglycine | Glycylproline + H2O <=> Glycine + L-proline | cytosol | 3.4.13.18 | WMK_RS13185 or WMK_RS07700 | -
Hydrolysis of Glycyl-L-tyrosine | Glycyl-L-tyrosine + H2O <=> Glycine + L-tyrosine | cytosol | 3.4.11.23 | WMK_RS13185 or WMK_RS07700 | -
Gly-Cys aminopeptidase | Gly-Cys + H2O => L-cysteine + Glycine | cytosol | - | WMK_RS13185 or WMK_RS07700 | -
alpha-N-Peptidyl-L-glutamine amidohydrolase | alpha-N-Peptidyl-L-glutamine + H2O <=> alpha-N-Peptidyl-L-glutamate + Ammonium | cytosol | - | WP_002397792.1 | -

Genes: WMK_RS13185, WMK_RS07700, WP_002397792.1

Subsystem: Peptide metabolism